One subsystem of C2M11 (sirno/niche_expansion_data), a genome-scale metabolic model of an organism or community that the file does not name: 204 reactions and 7 genes (part 1 of 2).
The model file names no subsystems; reactions are grouped by the subsystem or pathway that their identifiers have in BiGG, VMH, KEGG or MetaCyc, so a group may be only a fragment of its pathway.

reaction | equation | compartment | EC | gene rule | PMID
(R)-Propane-1,2-diol transport via diffusion (extracellular to periplasm) | (R)-Propane-1,2-diol [extracellular space] <=> (R)-Propane-1,2-diol [periplasm] | several | - | SEED_fig_6666666_304725_peg_1616 or SEED_fig_6666666_304725_peg_454 | -
(S)-Propane-1,2-diol transport via diffusion (extracellular to periplasm) | (S)-Propane-1,2-diol [extracellular space] <=> (S)-Propane-1,2-diol [periplasm] | several | - | SEED_fig_6666666_304725_peg_1616 or SEED_fig_6666666_304725_peg_454 | -
3AMP transport via diffusion (extracellular to periplasm) | 3'-AMP [extracellular space] <=> 3'-AMP [periplasm] | several | - | SEED_fig_6666666_304725_peg_1616 or SEED_fig_6666666_304725_peg_454 | -
3CMP transport via diffusion (extracellular to periplasm) | 3'-cmp [extracellular space] <=> 3'-cmp [periplasm] | several | - | SEED_fig_6666666_304725_peg_1616 or SEED_fig_6666666_304725_peg_454 | -
3GMP transport via diffusion (extracellular to periplasm) | 3'-GMP [extracellular space] <=> 3'-GMP [periplasm] | several | - | SEED_fig_6666666_304725_peg_1616 or SEED_fig_6666666_304725_peg_454 | -
3 hydroxyphenylacetic acid transport via diffusion extracellular to periplasm | 3 Hydroxyphenylacetic acid [extracellular space] <=> 3 Hydroxyphenylacetic acid [periplasm] | several | - | SEED_fig_6666666_304725_peg_1616 or SEED_fig_6666666_304725_peg_3014 or SEED_fig_6666666_304725_peg_454 | -
3-hydroxypropionate transport via diffusion (extracellular to periplasm) | 3-Hydroxypropanoate [extracellular space] <=> 3-Hydroxypropanoate [periplasm] | several | - | SEED_fig_6666666_304725_peg_1616 or SEED_fig_6666666_304725_peg_454 | -
LalaDgluMdap (tripeptide) transport via diffusion (extracellular to periplasm) | L-alanine-D-glutamate-meso-2,6-diaminoheptanedioate [extracellular space] <=> L-alanine-D-glutamate-meso-2,6-diaminoheptanedioate [periplasm] | several | - | SEED_fig_6666666_304725_peg_1616 or SEED_fig_6666666_304725_peg_454 | -
3UMP transport via diffusion (extracellular to periplasm) | 3'-UMP [extracellular space] <=> 3'-UMP [periplasm] | several | - | SEED_fig_6666666_304725_peg_1616 or SEED_fig_6666666_304725_peg_454 | -
4-hydroxy-benzyl alcohol transport via diffusion (extracellular to periplasm) | 4-Hydroxy-benzyl alcohol [extracellular space] <=> 4-Hydroxy-benzyl alcohol [periplasm] | several | - | SEED_fig_6666666_304725_peg_3054 or SEED_fig_6666666_304725_peg_3245 | -
4-hydroxyphenylacetaldehyde transport via diffusion (extracellular to periplasm) | 4-Hydroxyphenylacetaldehyde [extracellular space] <=> 4-Hydroxyphenylacetaldehyde [periplasm] | several | - | SEED_fig_6666666_304725_peg_1616 or SEED_fig_6666666_304725_peg_454 | -
LalaDgluMdapDala (pentapeptide) transport via diffusion (extracellular to periplasm) | L-alanine-D-glutamate-meso-2,6-diaminoheptanedioate-D-alanine [extracellular space] <=> L-alanine-D-glutamate-meso-2,6-diaminoheptanedioate-D-alanine [periplasm] | several | - | SEED_fig_6666666_304725_peg_1616 or SEED_fig_6666666_304725_peg_454 | -
5-Dehydro-D-gluconate transport via diffusion (extracellular to periplasm) | 5-Dehydro-D-gluconate [extracellular space] <=> 5-Dehydro-D-gluconate [periplasm] | several | - | SEED_fig_6666666_304725_peg_1616 or SEED_fig_6666666_304725_peg_454 | -
5-Methylthio-D-ribose transport via proton diffusion (extracellular to periplasm) | 5-Methylthio-D-ribose [extracellular space] <=> 5-Methylthio-D-ribose [periplasm] | several | - | SEED_fig_6666666_304725_peg_1616 or SEED_fig_6666666_304725_peg_454 | -
4-aminobutyrate transport via diffusion (extracellular to periplasm) | 4-Aminobutanoate [extracellular space] <=> 4-Aminobutanoate [periplasm] | several | - | SEED_fig_6666666_304725_peg_1616 or SEED_fig_6666666_304725_peg_454 | -
Acetoacetate transport via diffusion (extracellular to periplasm) | Acetoacetate [extracellular space] <=> Acetoacetate [periplasm] | several | - | SEED_fig_6666666_304725_peg_1616 or SEED_fig_6666666_304725_peg_454 | -
Acetaldehyde transport via diffusion (extracellular to periplasm) | Acetaldehyde [extracellular space] <=> Acetaldehyde [periplasm] | several | - | SEED_fig_6666666_304725_peg_1616 or SEED_fig_6666666_304725_peg_454 | -
N-acetyl-D-galactosamine 1-phosphate transport via diffusion (extracellular to periplasm) | N-Acetyl-D-galactosamine 1-phosphate [extracellular space] <=> N-Acetyl-D-galactosamine 1-phosphate [periplasm] | several | - | SEED_fig_6666666_304725_peg_1616 or SEED_fig_6666666_304725_peg_454 | -
N-acetyl-D-glucosamine 1-phosphate transport via diffusion (extracellular to periplasm) | N-Acetyl-D-glucosamine 1-phosphate [extracellular space] <=> N-Acetyl-D-glucosamine 1-phosphate [periplasm] | several | - | SEED_fig_6666666_304725_peg_1616 or SEED_fig_6666666_304725_peg_454 | -
N-Acetyl-D-glucosamine transport via diffusion (extracellular to periplasm) | N-Acetyl-D-glucosamine [extracellular space] <=> N-Acetyl-D-glucosamine [periplasm] | several | - | SEED_fig_6666666_304725_peg_1616 or SEED_fig_6666666_304725_peg_454 | -
N-acetyl-D-mannosamine transport via diffusion (extracellular to periplasm) | N-Acetyl-D-mannosamine [extracellular space] <=> N-Acetyl-D-mannosamine [periplasm] | several | - | SEED_fig_6666666_304725_peg_1616 or SEED_fig_6666666_304725_peg_454 | -
N-acetylmuramate transport via diffusion (extracellular to periplasm) | N-Acetylmuramate [extracellular space] => N-Acetylmuramate [periplasm] | several | - | SEED_fig_6666666_304725_peg_1616 or SEED_fig_6666666_304725_peg_454 | -
Acetate transport via diffusion (extracellular to periplasm) | Acetate [extracellular space] <=> Acetate [periplasm] | several | - | SEED_fig_6666666_304725_peg_1616 or SEED_fig_6666666_304725_peg_3054 or SEED_fig_6666666_304725_peg_3245 or SEED_fig_6666666_304725_peg_454 | -
Adenine transport via diffusion (extracellular to periplasm) | Adenine [extracellular space] <=> Adenine [periplasm] | several | - | SEED_fig_6666666_304725_peg_1616 or SEED_fig_6666666_304725_peg_454 | -
Agmatine transport via diffusion (extracellular to periplasm) | Agmatine [extracellular space] <=> Agmatine [periplasm] | several | - | SEED_fig_6666666_304725_peg_1616 or SEED_fig_6666666_304725_peg_454 | -
Alpha-ketoglutarate transport via diffusion (extracellular to periplasm) | 2-Oxoglutarate [extracellular space] <=> 2-Oxoglutarate [periplasm] | several | - | SEED_fig_6666666_304725_peg_1616 or SEED_fig_6666666_304725_peg_454 | -
D-alanyl-D-alanine (DalaDala) transport via diffusion (extracellular to periplasm) | D-Alanyl-D-alanine [extracellular space] <=> D-Alanyl-D-alanine [periplasm] | several | - | SEED_fig_6666666_304725_peg_1616 or SEED_fig_6666666_304725_peg_454 | -
L-alanine transport via diffusion (extracellular to periplasm) | L-Alanine [extracellular space] <=> L-Alanine [periplasm] | several | - | SEED_fig_6666666_304725_peg_1616 or SEED_fig_6666666_304725_peg_454 | -
Allantoin transport via diffusion (extracellular to periplasm) | Allantoin [extracellular space] <=> Allantoin [periplasm] | several | - | SEED_fig_6666666_304725_peg_1616 or SEED_fig_6666666_304725_peg_454 | -
GlcNAc-anhMurNAc transport via diffusion (extracellular to periplasm) | N-Acetyl-D-glucosamine(anhydrous)N-Acetylmuramic acid [extracellular space] <=> N-Acetyl-D-glucosamine(anhydrous)N-Acetylmuramic acid [periplasm] | several | - | SEED_fig_6666666_304725_peg_1616 or SEED_fig_6666666_304725_peg_454 | -
L-arabinose transport via diffusion (extracellular to periplasm) | L-Arabinose [extracellular space] <=> L-Arabinose [periplasm] | several | - | SEED_fig_6666666_304725_peg_1616 or SEED_fig_6666666_304725_peg_454 | -
Arbutin transport via diffusion (extracellular to periplasm) | Arbutin [extracellular space] => Arbutin [periplasm] | several | - | SEED_fig_6666666_304725_peg_1616 or SEED_fig_6666666_304725_peg_454 | -
L-arginine transport via diffusion (extracellular to periplasm) | L-Arginine [extracellular space] <=> L-Arginine [periplasm] | several | - | SEED_fig_6666666_304725_peg_1616 or SEED_fig_6666666_304725_peg_454 | -
L-asparagine transport via diffusion (extracellular to periplasm) | L-Asparagine [extracellular space] <=> L-Asparagine [periplasm] | several | - | SEED_fig_6666666_304725_peg_1616 or SEED_fig_6666666_304725_peg_454 | -
Arsenite transport via diffusion (extracellular to periplasm) | Arsenite [extracellular space] <=> Arsenite [periplasm] | several | - | SEED_fig_6666666_304725_peg_1616 or SEED_fig_6666666_304725_peg_454 | -
L-aspartate transport via diffusion (extracellular to periplasm) | L-Aspartate [extracellular space] <=> L-Aspartate [periplasm] | several | - | SEED_fig_6666666_304725_peg_1616 or SEED_fig_6666666_304725_peg_454 | -
Butanesulfonate transport via diffusion (extracellular to periplasm) | Butanesulfonate [extracellular space] <=> Butanesulfonate [periplasm] | several | - | SEED_fig_6666666_304725_peg_1616 or SEED_fig_6666666_304725_peg_3054 or SEED_fig_6666666_304725_peg_3245 or SEED_fig_6666666_304725_peg_454 | -
Butyrate transport via diffusion (extracellular to periplasm) | Butyrate (n-C4:0) [extracellular space] <=> Butyrate (n-C4:0) [periplasm] | several | - | SEED_fig_6666666_304725_peg_1616 or SEED_fig_6666666_304725_peg_3054 or SEED_fig_6666666_304725_peg_3245 or SEED_fig_6666666_304725_peg_454 | -
Calcium (Ca+2) transport via diffusion (extracellular to periplasm) | Calcium [extracellular space] <=> Calcium [periplasm] | several | 3.6.3.8 | SEED_fig_6666666_304725_peg_1616 or SEED_fig_6666666_304725_peg_3054 or SEED_fig_6666666_304725_peg_3245 or SEED_fig_6666666_304725_peg_454 | -
Cadmium (Cd+2) transport via diffusion (extracellular to periplasm) | Cadmium [extracellular space] <=> Cadmium [periplasm] | several | - | SEED_fig_6666666_304725_peg_1616 or SEED_fig_6666666_304725_peg_3054 or SEED_fig_6666666_304725_peg_3245 or SEED_fig_6666666_304725_peg_454 | -
L-Cysteinylglycine transport via diffusion (extracellular to periplasm) | Cys-Gly [extracellular space] <=> Cys-Gly [periplasm] | several | - | SEED_fig_6666666_304725_peg_1616 or SEED_fig_6666666_304725_peg_454 | -
Choline transport via diffusion (extracellular to periplasm) | Choline [extracellular space] <=> Choline [periplasm] | several | - | SEED_fig_6666666_304725_peg_1616 or SEED_fig_6666666_304725_peg_454 | -
Chitobiose transport via diffusion (extracellular to periplasm) | N,N'-diacetylchitobiose [extracellular space] <=> N,N'-diacetylchitobiose [periplasm] | several | - | SEED_fig_6666666_304725_peg_1616 or SEED_fig_6666666_304725_peg_454 | -
Citrate transport via diffusion (extracellular to periplasm) | Citrate [extracellular space] <=> Citrate [periplasm] | several | - | SEED_fig_6666666_304725_peg_1616 or SEED_fig_6666666_304725_peg_454 | -
Chloride (Cl-1) transport via diffusion (extracellular to periplasm) | Chloride [extracellular space] <=> Chloride [periplasm] | several | - | SEED_fig_6666666_304725_peg_1616 or SEED_fig_6666666_304725_peg_3054 or SEED_fig_6666666_304725_peg_3245 or SEED_fig_6666666_304725_peg_454 | -
Chloramphenicol transport via diffusion (extracellular to periplasm) | Chloramphenicol [extracellular space] <=> Chloramphenicol [periplasm] | several | - | SEED_fig_6666666_304725_peg_1616 or SEED_fig_6666666_304725_peg_454 | -
CO2 transport via diffusion (extracellular to periplasm) | CO2 [extracellular space] <=> CO2 [periplasm] | several | - | SEED_fig_6666666_304725_peg_1616 or SEED_fig_6666666_304725_peg_3054 or SEED_fig_6666666_304725_peg_3245 or SEED_fig_6666666_304725_peg_454 | -
Cobalt (Co+2) transport via diffusion (extracellular to periplasm) | Co2+ [extracellular space] <=> Co2+ [periplasm] | several | - | SEED_fig_6666666_304725_peg_1616 or SEED_fig_6666666_304725_peg_3054 or SEED_fig_6666666_304725_peg_3245 or SEED_fig_6666666_304725_peg_454 | -
L-carnitine transport via diffusion (extracellular to periplasm) | L-Carnitine [extracellular space] <=> L-Carnitine [periplasm] | several | - | SEED_fig_6666666_304725_peg_1616 or SEED_fig_6666666_304725_peg_454 | -
Copper (Cu+2) transport via diffusion (extracellular to periplasm) | Cu2+ [extracellular space] <=> Cu2+ [periplasm] | several | - | SEED_fig_6666666_304725_peg_1616 or SEED_fig_6666666_304725_peg_3054 or SEED_fig_6666666_304725_peg_3245 or SEED_fig_6666666_304725_peg_454 | -
Cyanide transport via diffusion (extracellular to periplasm) | Hydrogen cyanide [extracellular space] <=> Hydrogen cyanide [periplasm] | several | - | SEED_fig_6666666_304725_peg_1616 or SEED_fig_6666666_304725_peg_454 | -
D-cysteine transport via diffusion (extracellular to periplasm) | D-Cysteine [extracellular space] <=> D-Cysteine [periplasm] | several | - | SEED_fig_6666666_304725_peg_1616 or SEED_fig_6666666_304725_peg_454 | -
L-cysteine transport via diffusion (extracellular to periplasm) | L-Cysteine [extracellular space] <=> L-Cysteine [periplasm] | several | - | SEED_fig_6666666_304725_peg_1616 or SEED_fig_6666666_304725_peg_454 | -
Cytidine transport via diffusion (extracellular to periplasm) | Cytidine [extracellular space] <=> Cytidine [periplasm] | several | - | SEED_fig_6666666_304725_peg_1616 or SEED_fig_6666666_304725_peg_454 | -
D-Alanine transport via diffusion (extracellular to periplasm) | D-Alanine [extracellular space] <=> D-Alanine [periplasm] | several | - | SEED_fig_6666666_304725_peg_1616 or SEED_fig_6666666_304725_peg_454 | -
D-arabinose transport via diffusion (extracellular to periplasm) | D Arabinose [extracellular space] <=> D Arabinose [periplasm] | several | - | SEED_fig_6666666_304725_peg_1616 or SEED_fig_6666666_304725_peg_3014 or SEED_fig_6666666_304725_peg_454 | -
Decanoate transport via diffusion (extracellular to periplasm) | Decanoate (n-C10:0) [extracellular space] <=> Decanoate (n-C10:0) [periplasm] | several | - | SEED_fig_6666666_304725_peg_1616 or SEED_fig_6666666_304725_peg_454 | -
2-dehydro-3-deoxy-D-gluconate transport via diffusion (extracellular to periplasm) | 2-Dehydro-3-deoxy-D-gluconate [extracellular space] <=> 2-Dehydro-3-deoxy-D-gluconate [periplasm] | several | - | SEED_fig_6666666_304725_peg_1616 or SEED_fig_6666666_304725_peg_454 | -
Deoxyguanosine transport via diffusion (extracellular to periplasm) | Deoxyguanosine [extracellular space] <=> Deoxyguanosine [periplasm] | several | - | SEED_fig_6666666_304725_peg_1616 or SEED_fig_6666666_304725_peg_454 | -
Dihydroxyacetone transport via diffusion (extracellular to periplasm) | Dihydroxyacetone [extracellular space] <=> Dihydroxyacetone [periplasm] | several | - | SEED_fig_6666666_304725_peg_1616 or SEED_fig_6666666_304725_peg_454 | -
Deoxyinosine transport via diffusion (extracellular to periplasm) | Deoxyinosine [extracellular space] <=> Deoxyinosine [periplasm] | several | - | SEED_fig_6666666_304725_peg_1616 or SEED_fig_6666666_304725_peg_454 | -
D-lactate transport via diffusion (extracellular to periplasm) | D-Lactate [extracellular space] <=> D-Lactate [periplasm] | several | - | SEED_fig_6666666_304725_peg_1616 or SEED_fig_6666666_304725_peg_454 | -
Dimethyl sulfoxide transport via diffusion (extracellular to periplasm) | Dimethyl sulfoxide [extracellular space] <=> Dimethyl sulfoxide [periplasm] | several | - | SEED_fig_6666666_304725_peg_1616 or SEED_fig_6666666_304725_peg_454 | -
Dimethyl sulfide transport via diffusion (extracellular to periplasm) | Dimethyl sulfide [extracellular space] <=> Dimethyl sulfide [periplasm] | several | - | SEED_fig_6666666_304725_peg_1616 or SEED_fig_6666666_304725_peg_454 | -
Doxorubicin transport via diffusion (extracellular to periplasm) | Doxorubicin [extracellular space] <=> Doxorubicin [periplasm] | several | - | SEED_fig_6666666_304725_peg_1616 or SEED_fig_6666666_304725_peg_454 | -
Deoxyribose transport via diffusion extracellular to periplasm | Deoxyribose [extracellular space] <=> Deoxyribose [periplasm] | several | - | SEED_fig_6666666_304725_peg_454 | -
Ethanolamine transport via diffusion (extracellular) | Ethanolamine [extracellular space] <=> Ethanolamine [periplasm] | several | - | SEED_fig_6666666_304725_peg_1616 or SEED_fig_6666666_304725_peg_454 | -
Ethanol transport via diffusion (extracellular to periplasm) | Ethanol [extracellular space] <=> Ethanol [periplasm] | several | - | SEED_fig_6666666_304725_peg_1616 or SEED_fig_6666666_304725_peg_3054 or SEED_fig_6666666_304725_peg_3245 or SEED_fig_6666666_304725_peg_454 | -
Formaldehyde transport via diffusion (extracellular to periplasm) | Formaldehyde [extracellular space] <=> Formaldehyde [periplasm] | several | - | SEED_fig_6666666_304725_peg_1616 or SEED_fig_6666666_304725_peg_454 | -
Iron (II) transport via diffusion (extracellular to periplasm) | Fe2+ [extracellular space] <=> Fe2+ [periplasm] | several | - | SEED_fig_6666666_304725_peg_1616 or SEED_fig_6666666_304725_peg_3054 or SEED_fig_6666666_304725_peg_3245 or SEED_fig_6666666_304725_peg_454 | -
Iron (III) transport via diffusion (extracellular to periplasm) | Fe3+ [extracellular space] <=> Fe3+ [periplasm] | several | - | SEED_fig_6666666_304725_peg_1616 or SEED_fig_6666666_304725_peg_3054 or SEED_fig_6666666_304725_peg_3245 or SEED_fig_6666666_304725_peg_454 | -
Formamide transport via diffusion extracellular to periplasm | Formamide [extracellular space] <=> Formamide [periplasm] | several | - | SEED_fig_6666666_304725_peg_454 | -
Formate transport via diffusion (extracellular to periplasm) | Formate [extracellular space] <=> Formate [periplasm] | several | - | SEED_fig_6666666_304725_peg_1616 or SEED_fig_6666666_304725_peg_3054 or SEED_fig_6666666_304725_peg_3245 or SEED_fig_6666666_304725_peg_454 | -
D-fructose transport via diffusion (extracellular to periplasm) | D-Fructose [extracellular space] <=> D-Fructose [periplasm] | several | - | SEED_fig_6666666_304725_peg_1616 or SEED_fig_6666666_304725_peg_454 | -
D-fructuronate transport via diffusion (extracellular) | D-Fructuronate [extracellular space] <=> D-Fructuronate [periplasm] | several | - | SEED_fig_6666666_304725_peg_1616 or SEED_fig_6666666_304725_peg_454 | -
L-fucose transport via diffusion (extracellular to periplasm) | L-Fucose [extracellular space] <=> L-Fucose [periplasm] | several | - | SEED_fig_6666666_304725_peg_1616 or SEED_fig_6666666_304725_peg_454 | -
Fumarate transport via diffusion (extracellular to periplasm) | Fumarate [extracellular space] <=> Fumarate [periplasm] | several | - | SEED_fig_6666666_304725_peg_1616 or SEED_fig_6666666_304725_peg_454 | -
Fusidic acid transport via diffusion (extracellular to periplasm) | Fusidic acid [extracellular space] <=> Fusidic acid [periplasm] | several | - | SEED_fig_6666666_304725_peg_1616 or SEED_fig_6666666_304725_peg_454 | -
D-glucose 1-phosphate transport via diffusion | D-Glucose 1-phosphate [extracellular space] <=> D-Glucose 1-phosphate [periplasm] | several | - | SEED_fig_6666666_304725_peg_1616 or SEED_fig_6666666_304725_peg_454 | -
Glycero-3-phosphocholine transport via diffusion (extracellular to periplasm) | Sn-Glycero-3-phosphocholine [extracellular space] <=> Sn-Glycero-3-phosphocholine [periplasm] | several | - | SEED_fig_6666666_304725_peg_1616 or SEED_fig_6666666_304725_peg_454 | -
Glycero-3-phosphoethanolamine transport via diffusion (extracellular to periplasm) | Sn-Glycero-3-phosphoethanolamine [extracellular space] <=> Sn-Glycero-3-phosphoethanolamine [periplasm] | several | - | SEED_fig_6666666_304725_peg_1616 or SEED_fig_6666666_304725_peg_454 | -
Glycerophoglycerol transport via diffusion (extracellular to periplasm) | Glycerophosphoglycerol [extracellular space] <=> Glycerophosphoglycerol [periplasm] | several | - | SEED_fig_6666666_304725_peg_1616 or SEED_fig_6666666_304725_peg_454 | -
Glycero-3-phospho-1-inositol transport via diffusion (extracellular to periplasm) | Sn-Glycero-3-phospho-1-inositol [extracellular space] <=> Sn-Glycero-3-phospho-1-inositol [periplasm] | several | - | SEED_fig_6666666_304725_peg_1616 or SEED_fig_6666666_304725_peg_454 | -
Glycerophosphserine transport via diffusion (extracellular to periplasm) | Glycerophosphoserine [extracellular space] <=> Glycerophosphoserine [periplasm] | several | - | SEED_fig_6666666_304725_peg_1616 or SEED_fig_6666666_304725_peg_454 | -
D-galactose 1-phosphate transport via diffusion (extracellular to periplasm) | Alpha-D-Galactose 1-phosphate [extracellular space] <=> Alpha-D-Galactose 1-phosphate [periplasm] | several | - | SEED_fig_6666666_304725_peg_1616 or SEED_fig_6666666_304725_peg_454 | -
Beta D-galactose transport via diffusion (extracellular to periplasm) | Beta D-Galactose [extracellular space] <=> Beta D-Galactose [periplasm] | several | - | SEED_fig_6666666_304725_peg_1616 or SEED_fig_6666666_304725_peg_454 | -
D-galactonate transport via diffusion (extracellular to periplasm) | D-Galactonate [extracellular space] <=> D-Galactonate [periplasm] | several | - | SEED_fig_6666666_304725_peg_1616 or SEED_fig_6666666_304725_peg_454 | -
D-galactarte transport via diffusion (extracellular to periplasm) | D-Galactarate [extracellular space] <=> D-Galactarate [periplasm] | several | - | SEED_fig_6666666_304725_peg_1616 or SEED_fig_6666666_304725_peg_454 | -
D-galactose transport via diffusion (extracellular to periplasm) | D-Galactose [extracellular space] <=> D-Galactose [periplasm] | several | - | SEED_fig_6666666_304725_peg_1616 or SEED_fig_6666666_304725_peg_454 | -
Galactitol transport via diffusion (extracellular to periplasm) | Galactitol [extracellular space] <=> Galactitol [periplasm] | several | - | SEED_fig_6666666_304725_peg_1616 or SEED_fig_6666666_304725_peg_454 | -
D-galacturonate transport via diffusion (extracellular to periplasm) | D-Galacturonate [extracellular space] <=> D-Galacturonate [periplasm] | several | - | SEED_fig_6666666_304725_peg_1616 or SEED_fig_6666666_304725_peg_3054 or SEED_fig_6666666_304725_peg_3245 or SEED_fig_6666666_304725_peg_454 | -
D-glucosamine transport via diffusion (extracellular to periplasm) | D-Glucosamine [extracellular space] <=> D-Glucosamine [periplasm] | several | - | SEED_fig_6666666_304725_peg_1616 or SEED_fig_6666666_304725_peg_454 | -
Gamma-butyrobetaine transport via diffusion (extracellular to periplasm) | Gamma-butyrobetaine [extracellular space] <=> Gamma-butyrobetaine [periplasm] | several | - | SEED_fig_6666666_304725_peg_1616 or SEED_fig_6666666_304725_peg_454 | -
D-gluconate transport via diffusion (extracellular to periplasm) | D-Gluconate [extracellular space] <=> D-Gluconate [periplasm] | several | - | SEED_fig_6666666_304725_peg_1616 or SEED_fig_6666666_304725_peg_454 | -
D-glucarate transport via diffusion (extracellular to periplasm) | D-Glucarate [extracellular space] <=> D-Glucarate [periplasm] | several | - | SEED_fig_6666666_304725_peg_1616 or SEED_fig_6666666_304725_peg_454 | -
Glucose transport via diffusion (extracellular to periplasm) | D-Glucose [extracellular space] <=> D-Glucose [periplasm] | several | - | SEED_fig_6666666_304725_peg_1616 or SEED_fig_6666666_304725_peg_454 | -
D-glucuronate 1-phosphate transport via diffusion (extracellular to periplasm) | D-Glucuronate 1-phosphate [extracellular space] <=> D-Glucuronate 1-phosphate [periplasm] | several | - | SEED_fig_6666666_304725_peg_1616 or SEED_fig_6666666_304725_peg_454 | -
D-glucuronat transport via diffusion (extracellular to periplasm) | D-Glucuronate [extracellular space] <=> D-Glucuronate [periplasm] | several | - | SEED_fig_6666666_304725_peg_1616 or SEED_fig_6666666_304725_peg_3054 or SEED_fig_6666666_304725_peg_3245 or SEED_fig_6666666_304725_peg_454 | -
L-glutamine transport via diffusion (extracellular to periplasm) | L-Glutamine [extracellular space] <=> L-Glutamine [periplasm] | several | - | SEED_fig_6666666_304725_peg_1616 or SEED_fig_6666666_304725_peg_454 | -
L-glutamate transport via diffusion (extracellular to periplasm) | L-Glutamate [extracellular space] <=> L-Glutamate [periplasm] | several | - | SEED_fig_6666666_304725_peg_1616 or SEED_fig_6666666_304725_peg_454 | -
Glyceraldehyde transport via diffusion (extracellular to periplasm) | D-Glyceraldehyde [extracellular space] <=> D-Glyceraldehyde [periplasm] | several | - | SEED_fig_6666666_304725_peg_1616 or SEED_fig_6666666_304725_peg_454 | -
Glycine betaine transport via diffusion (extracellular to periplasm) | Glycine betaine [extracellular space] <=> Glycine betaine [periplasm] | several | - | SEED_fig_6666666_304725_peg_1616 or SEED_fig_6666666_304725_peg_454 | -

Subsystem: Transport, Outer Membrane Porin